# Cardiolipin Biosynthesis CL(14:1(9Z)/16:0/18:0/20:1(11Z)) (SMP0010187, PW011045)

Organism: Saccharomyces cerevisiae
Category: Metabolic

## Reactions and transport
1. Hydrogen Ion + Glycerone phosphate + NADPH => NADP + Glycerol 3-phosphate
2. (2E)-Hexadecenoyl-CoA + Glycerol 3-phosphate => Coenzyme A + 1-palmitoylglycerol 3-phosphate; enzyme: Glycerol-3-phosphate O-acyltransferase (GPT2, SCT1)
3. Palmityl-CoA + 1-palmitoylglycerol 3-phosphate => Coenzyme A + PA(14:1(9Z)/16:0); enzyme: oleoyl-CoA: lysophosphatidate acyltransferase (LOA1, ALE1, TGL4, SLC1, TGL5)
4. Transport: PA(14:1(9Z)/16:0) [Mitochondrial Outer Membrane] => PA(14:1(9Z)/16:0) [Inner Membrane]; transporter: Ups1/Mdm35p heterodimer (UPS1, MDM35)
5. Transport: PA(14:1(9Z)/16:0) [Endoplasmic Reticulum] => PA(14:1(9Z)/16:0) [Mitochondrial Outer Membrane]; transporter: ERMES COMPLEX (MMM1, MDM12, MDM10, MDM34)
6. Cytidine triphosphate + Hydrogen Ion + PA(14:1(9Z)/16:0) => Pyrophosphate + CDP-DG(14:1(9Z)/16:0); enzyme: Phosphatidate cytidylyltransferase (CDS1, TAM41); EC 2.7.7.41
7. CDP-DG(14:1(9Z)/16:0) + Glycerol 3-phosphate => Cytidine monophosphate + PGP(14:1(9Z)/16:0) + Hydrogen Ion; enzyme: CDP-diacylglycerol--glycerol-3-phosphate 3-phosphatidyltransferase (PGS1); EC 2.7.8.5
8. Water + PGP(14:1(9Z)/16:0) => PG(14:1(9Z)/16:0) + Phosphate; enzyme: Phosphatidylglycerophosphatase GEP4, mitochondrial (GEP4); EC 3.1.3.27
9. PG(14:1(9Z)/16:0) + CDP-DG(18:0/20:1(11Z)) => Cytidine monophosphate + CL(14:1(9Z)/16:0/18:0/20:1(11Z)) + Hydrogen Ion; enzyme: Cardiolipin synthase (CMP-forming) (CRD1); EC 2.7.8.41
10. CL(14:1(9Z)/16:0/18:0/20:1(11Z)) => CL(14:1(9Z)/16:0/18:0/20:1(11Z)) (the change is not specified)
11. CL(14:1(9Z)/16:0/18:0/20:1(11Z)) => 1-MLCL(0:0/16:0/16:0/16:0); enzyme: lipase Cldp1 (CENPK1137D_3078)
12. 1-MLCL(0:0/16:0/16:0/16:0) => 2-MLCL(16:0/16:0/16:0/0:0)
13. 2-MLCL(16:0/16:0/16:0/0:0) => 2-MLCL(16:0/16:0/16:0/0:0) (the change is not specified)
14. 2-MLCL(16:0/16:0/16:0/0:0) => CL(14:1(9Z)/16:0/18:0/20:1(11Z)); enzyme: transacylase Taz1p (CENPK1137D_1833)

## Proteins
Glycerol-3-phosphate O-acyltransferase 2 (GPT2, P36148); Glycerol-3-phosphate O-acyltransferase 1 (SCT1, P32784); acyl-CoA:lyso-phospholipid acyltransferase (ALE1, Q08548); Probable 1-acyl-sn-glycerol-3-phosphate acyltransferase (SLC1, P33333); Lipase 4 (TGL4, P36165); Lysophosphatidic acid:oleoyl-CoA acyltransferase 1 (LOA1, Q06508); Lipase 5 (TGL5, Q12043); CDP-diacylglycerol--glycerol-3-phosphate 3-phosphatidyltransferase (PGS1, P25578); Phosphatidate cytidylyltransferase, mitochondrial (TAM41, P53230); Phosphatidylglycerophosphatase GEP4, mitochondrial (GEP4, P38812); Protein UPS1, mitochondrial (UPS1, Q05776); Mitochondrial distribution and morphology protein 34 (MDM34, P53083); Phosphatidate cytidylyltransferase (CDS1, P38221); Mitochondrial distribution and morphology protein 35 (MDM35, O60200); Maintenance of mitochondrial morphology protein 1 (MMM1, P41800); Mitochondrial distribution and morphology protein 10 (MDM10, P18409); Mitochondrial distribution and morphology protein 12 (MDM12, Q92328); Cardiolipin synthase (CMP-forming) (CRD1, Q07560); lipase Cldp1 (CENPK1137D_3078, N1P9W4); transacylase Taz1p (CENPK1137D_1833, N1NWI7)

## Metabolites
(2E)-Hexadecenoyl-CoA; 1-MLCL(0:0/16:0/16:0/16:0); 1-palmitoylglycerol 3-phosphate; 2-MLCL(16:0/16:0/16:0/0:0); CDP-DG(14:1(9Z)/16:0); CDP-DG(18:0/20:1(11Z)); CL(14:1(9Z)/16:0/18:0/20:1(11Z)); Coenzyme A; Cytidine monophosphate; Cytidine triphosphate; Glycerol 3-phosphate; Glycerone phosphate; Hydrogen Ion; NADP; NADPH; PA(14:1(9Z)/16:0); PG(14:1(9Z)/16:0); PGP(14:1(9Z)/16:0); Palmityl-CoA; Phosphate; Pyrophosphate; Water

## Summary
The biosynthesis of cardiolipin (CL) begins in the endoplasmic reticulum. Glycerone phosphate interacts with an NADPH resulting in the release of NADP and glycerol 3-phosphate. Glycerol 3-phosphate reacts with glycerol-3-phosphate O-acyltransferase resulting in the release of 1-acyl-sn-glycerol 3-phosphate (lysophosphatidic acid or LysoPA). The resulting compound reacts with an acyl-CoA via lysophosphatidate acyltransferase, resulting in the release of a phosphatidic acid (PA or 1,2-diacyl-sn-glycerol 3-phosphate). Phosphatidic acid is transported to the mitochondrial outer membrane. Once in, it gets transported into the mitochondrial inner membrane. The phosphatidic acid reacts with cytidine triphosphate through a phosphatidate cytidyltransferase resulting in the release of a CDP-diacylglycerol (CDP-DG). The resulting compound reacts with a glycerol 3-phosphate through a CDP-diacylglycerol-glycerol-3-phosphate 3-phosphatidyltransferase resulting in the release of cytidine monophosphate and phosphatidylglycerophosphate (PGP). PGP reacts with phosphatidylglycerophosphatase GEP4 resulting in the release of phosphatidylglycerol (PG). PG reacts with a CDP-DG through a cardiolipin synthase resulting in the release of CL and cytidine monophosphate. Cardiolipin remodelling begins with the removal of an acyl chain to form 1-monolysocardiolipin (1-MLCL) via the lipase Cld1p. This is followed by the enzyme Taz1p transferring an acyl chain from a phospholipid (e.g. phosphatidylcholine) to reform cardiolipin.